Pathway: Integrated stress response (ISR) signaling pathway - Mycobacterium tuberculosis KZN 1435
KEGG pathway mtb04156
Organism: Mycobacterium tuberculosis KZN 1435 (Prokaryotes > Bacteria > Actinomycetota > Mycobacterium)
Genes are placed on KEGG's reference pathway by orthology. The organism may not use every step.
Class: Cellular Processes > Cell growth and death

Genes
- TBMG_01684: chaperone htpG [K04079]
- TBMG_05007: tRNA-Met [K14230]
- TBMG_05027: tRNA-Met [K14230]
- TBMG_05038: tRNA-Met [K14230]
- TBMG_00354: chaperone dnaK [K04043]
- TBMG_00441: 60 kDa chaperonin 2 groEL2 [K04077; EC 5.6.1.7]
- TBMG_03468: 60 kDa chaperonin 1 groEL1 [K04077; EC 5.6.1.7]
